A KEGG organism pathway
Organism: Dehalococcoides mccartyi 195 (Prokaryotes > Bacteria > Chloroflexota > Dehalococcoides)
The steps and any description are KEGG's general ones. This genome's genes are matched to them by orthology.

[Reaction sequence 1 (genes listed for only part of it)]
1) Sedoheptulose 7-phosphate <=> D-glycero-alpha-D-manno-Heptose 7-phosphate (R09769, EC 5.3.1.28). Catalysed by D-sedoheptulose 7-phosphate isomerase: gmhA (DET0207).
2) D-glycero-alpha-D-manno-Heptose 7-phosphate => D-glycero-alpha-D-manno-Heptose 1,7-bisphosphate. D-glycero-alpha-D-manno-Heptose 7-phosphate + ATP <=> D-glycero-alpha-D-manno-Heptose 1,7-bisphosphate + ADP (R09770, EC 2.7.1.168). Catalysed by D-glycero-alpha-D-manno-heptose-7-phosphate kinase: DET0206.
3) D-glycero-alpha-D-manno-Heptose 1,7-bisphosphate => D-glycero-alpha-D-manno-Heptose 1-phosphate. Reaction R09771. No gene is listed for this step.
4) D-glycero-alpha-D-manno-Heptose 1-phosphate => GDP-D-glycero-alpha-D-manno-heptose. Reaction R09772. No gene is listed for this step.

[Further reactions]
- Sedoheptulose 7-phosphate <=> D-glycero-beta-D-manno-Heptose 7-phosphate (R05645, EC 5.3.1.28). Catalysed by D-sedoheptulose 7-phosphate isomerase: gmhA.
- D-Glucose 1-phosphate => dTDP-glucose. dTTP + D-Glucose 1-phosphate <=> Diphosphate + dTDP-glucose (R02328, EC 2.7.7.24). Catalysed by glucose-1-phosphate thymidylyltransferase: DET0530; UDP-N-acetylglucosamine diphosphorylase / glucose-1-phosphate thymidylyltransferase / UDP-N-acetylgalactosamine diphosphorylase / glucosamine-1-phosphate N-acetyltransferase / galactosamine-1-phosphate N-acetyltransferase: DET0529.
- D-Mannose 1-phosphate <=> GDP-mannose. GTP + D-Mannose 1-phosphate <=> Diphosphate + GDP-mannose (R00885, EC 2.7.7.13). Catalysed by mannose-1-phosphate guanylyltransferase: DET1208.
- N-Acetyl-alpha-D-glucosamine 1-phosphate => UDP-N-acetyl-alpha-D-glucosamine. UTP + N-Acetyl-alpha-D-glucosamine 1-phosphate <=> Diphosphate + UDP-N-acetyl-alpha-D-glucosamine (R00416, EC 2.7.7.23). Catalysed by UDP-N-acetylglucosamine diphosphorylase / glucose-1-phosphate thymidylyltransferase / UDP-N-acetylgalactosamine diphosphorylase / glucosamine-1-phosphate N-acetyltransferase / galactosamine-1-phosphate N-acetyltransferase: DET0529.

This pathway is O-Antigen nucleotide sugar biosynthesis - Dehalococcoides mccartyi 195.
KEGG pathway det00541
Class: Metabolism > Glycan biosynthesis and metabolism
